enterocyte_BiGG (Anna-cell/mimeco): Purine and Pyrimidine Biosynthesis
Organism: Homo sapiens
14 reactions and 12 genes.
The model file names no subsystems; reactions are grouped by the subsystem or pathway that their identifiers have in BiGG, VMH, KEGG or MetaCyc, so a group may be only a fragment of its pathway.

1. adenylosuccinate synthase (ADSS), EC 6.3.4.4
   GTP + L-aspartate(1-) + IMP => 2 H+ + phosphate + GDP + N6-(1,2-Dicarboxyethyl)-AMP  (cytosol)
   Genes: ADSS2 or ADSS1 or ADSS1

2. phosphoribosylaminoimidazolecarboxamide formyltransferase (AICART), EC 2.1.2.3
   5-Amino-1-(5-Phospho-D-ribosyl)imidazole-4-carboxamide + 10-Formyltetrahydrofolate <=> 5-Formamido-1-(5-phospho-D-ribosyl)imidazole-4-carboxamide + 5,6,7,8-Tetrahydrofolate  (cytosol)
   Genes: ATIC

3. IMP cyclohydrolase (IMPC), EC 2.1.2.3, 3.5.4.10
   H2O + IMP <=> 5-Formamido-1-(5-phospho-D-ribosyl)imidazole-4-carboxamide  (cytosol)
   Genes: ATIC

4. phosphoribosylglycinamide formyltransferase (GARFT), EC 2.1.2.2
   10-Formyltetrahydrofolate + N1-(5-Phospho-D-ribosyl)glycinamide <=> H+ + 5,6,7,8-Tetrahydrofolate + N2-Formyl-N1-(5-phospho-D-ribosyl)glycinamide  (cytosol)
   Genes: GART or GART

5. phosphoribosylformylglycinamidine synthase (PRFGS), EC 6.3.5.3
   H2O + ATP(4-) + L-glutamine + N2-Formyl-N1-(5-phospho-D-ribosyl)glycinamide => H+ + L-glutamate(1-) + ADP + phosphate + 2-(Formamido)-N1-(5-phospho-D-ribosyl)acetamidine  (cytosol)
   Genes: PFAS

6. phosphoribosylaminoimidazole synthase (PRAIS), EC 6.3.3.1
   ATP(4-) + 2-(Formamido)-N1-(5-phospho-D-ribosyl)acetamidine => 2 H+ + ADP + phosphate + 5-amino-1-(5-phospho-D-ribosyl)imidazole  (cytosol)

7. CTP synthase (glutamine) (CTPS2), EC 6.3.4.2
   H2O + ATP(4-) + L-glutamine + UTP => 2 H+ + L-glutamate(1-) + ADP + phosphate + CTP  (cytosol)
   Genes: CTPS2 or CTPS2

8. dihydroorotase (DHORTS), EC 3.5.2.3
   H2O + (S)-dihydroorotate <=> H+ + N-Carbamoyl-L-aspartate  (cytosol)
   Genes: CAD

9. IMP dehydrogenase (IMPD), EC 1.1.1.205
   H2O + NAD+ + IMP => H+ + NADH + Xanthosine 5'-phosphate  (cytosol)
   Genes: IMPDH1 or IMPDH2 or IMPDH1

10. GMP synthase (GMPS2), EC 6.3.5.2
   H2O + ATP(4-) + L-glutamine + Xanthosine 5'-phosphate => 2 H+ + L-glutamate(1-) + AMP + Diphosphate + GMP  (cytosol)
   Genes: GMPS

11. orotidine-5'-phosphate decarboxylase (OMPDC), EC 4.1.1.23
   H+ + Orotidine 5'-phosphate => CO2 + UMP  (cytosol)
   Genes: UMPS

12. orotate phosphoribosyltransferase (ORPT), EC 2.4.2.10
   Diphosphate + Orotidine 5'-phosphate <=> 5-Phospho-alpha-D-ribose 1-diphosphate + Orotate  (cytosol)
   Genes: UMPS

13. glutamine phosphoribosyldiphosphate amidotransferase (GLUPRT), EC 2.4.2.14
   H2O + 5-Phospho-alpha-D-ribose 1-diphosphate + L-glutamine => L-glutamate(1-) + Diphosphate + 5-Phospho-beta-D-ribosylamine  (cytosol)
   Genes: PPAT

14. phosphoribosylglycinamide synthase (PRAGSr), EC 6.3.4.13
   ATP(4-) + Glycine + 5-Phospho-beta-D-ribosylamine <=> H+ + ADP + phosphate + N1-(5-Phospho-D-ribosyl)glycinamide  (cytosol)
   Genes: GART or GART

Genes: ADSS2, ADSS1, ATIC, CTPS2, CAD, GART, PPAT, GMPS, IMPDH1, IMPDH2, UMPS, PFAS